Vancomycin resistance - Burkholderia sp. JP2-270
KEGG pathway burk01502
Organism: Burkholderia sp. JP2-270 (Prokaryotes > Bacteria > Betaproteobacteria > Burkholderia)
Genes are placed on KEGG's reference pathway by orthology. The organism may not use every step.
Class: Human Diseases > Drug resistance: antimicrobial

Genes:
DM992_21570: dipeptidase [K08641; EC 3.4.13.22]
DM992_31705: D-alanyl-D-alanine dipeptidase [K08641; EC 3.4.13.22]
DM992_01220: D-alanine--D-alanine ligase [K01921; EC 6.3.2.4]
alr (DM992_10170): alanine racemase [K01775; EC 5.1.1.1]
alr (DM992_19915): alanine racemase [K01775; EC 5.1.1.1]
DM992_01250: UDP-N-acetylmuramoyl-tripeptide--D-alanyl-D-alanine ligase [K01929; EC 6.3.2.10]
DM992_01245: phospho-N-acetylmuramoyl-pentapeptide-transferase [K01000; EC 2.7.8.13]
murG (DM992_01230): undecaprenyldiphospho-muramoylpentapeptide beta-N-acetylglucosaminyltransferase [K02563; EC 2.4.1.227]
